Purine metabolism in Mycoplasmoides pneumoniae 39443
Subsystem of 1263761.3 (emmamglass/PATHGENN), a genome-scale metabolic model of Mycoplasmoides pneumoniae 39443. It holds 48 reactions and 20 genes.
The model file names no subsystems; reactions are grouped by the subsystem or pathway that their identifiers have in BiGG, VMH, KEGG or MetaCyc, so a group may be only a fragment of its pathway.
Gene identifiers with a prefix, such as alus:STSP2_01044, appear to be sequence matches in KEGG and can belong to other species.

reaction | equation | compartment | EC | gene rule | PMID
rxn33490_c: Sulfate Adenylyltransferase | APS + PPi → Sulfate + ATP | cytosol | 2.7.7.4 | alus:STSP2_01044 or noa:BKM31_10935 or ppse:BN5_3491 or bsym:CIT39_26695 | -
rxn27688_c: Adenylylsulfate Kinase | ATP + APS ⇌ 3-phosphoadenylylsulfate + ADP + H+ | cytosol | 2.7.1.25 | alus:STSP2_01044 or noa:BKM31_10935 or ppse:BN5_3491 or bsym:CIT39_26695 | -
rxn30429_c: 2'-Deoxyguanosine 5'-diphosphate:oxidized-thioredoxin | GDP + trdrd ⇌ dGDP + H2O + trdox | cytosol | 1.17.4.1 | mpn:MPN322 or mpn:MPN324 or pzi:CWO85_01355 | -
rxn32939_c: Dgmp Phosphotransferase | ATP + H+ + dGMP ⇌ ADP + dGDP | cytosol | 2.7.4.12, 2.7.4.8 | mpj:MPNE_0278 | -
rxn35430_c: dATP:pyruvate O2-phosphotransferase | Phosphoenolpyruvate + H+ + dGDP ⇌ Pyruvate + dGTP | cytosol | 2.7.1.40 | mpn:MPN303 | -
rxn35442_c: GTP:pyruvate 2-O-phosphotransferase | GDP + Phosphoenolpyruvate + H+ ⇌ Pyruvate + GTP | cytosol | 2.7.1.40 | mpn:MPN303 | -
rxn35439_c: dATP:pyruvate 2-O-phosphotransferase | Phosphoenolpyruvate + H+ + dADP ⇌ Pyruvate + dATP | cytosol | 2.7.1.40 | mpn:MPN303 | -
rxn30428_c: 2'-Deoxyadenosine 5'-diphosphate:oxidized-thioredoxin | ADP + trdrd ⇌ dADP + H2O + trdox | cytosol | 1.17.4.1 | mpn:MPN322 or mpn:MPN324 or pzi:CWO85_01355 | -
rxn32473_c: Atp:Damp Phosphotransferase | ATP + H+ + dAMP ⇌ ADP + dADP | cytosol | 2.7.4.11, 2.7.4.3 | mpm:MPNA1850 | -
rxn33062_c: Guanosine-3',5'-bis(diphosphate) 3'-pyrophosphohydrolase | Guanosine 3',5'-bis(diphosphate) + H2O → PPi + GDP | cytosol | 3.1.7.2 | mpm:MPNA3970 | -
rxn33193_c: Gtp Diphosphokinase | GTP + ATP ⇌ Guanosine 5'-triphosphate,3'-diphosphate + AMP + 2 H+ | cytosol | 2.7.6.5 | mpm:MPNA3970 | -
rxn01446_c: Deoxyguanosine:orthophosphate ribosyltransferase | Guanine + deoxyribose-1-phosphate → Deoxyguanosine + Phosphate | cytosol | 2.4.2.1, 2.4.2.4 | mpm:MPNA0620 | -
rxn19339_c: 2',3'-Cyclic GMP 3'-nucleotidohydrolase | 2',3'-Cyclic GMP + H2O ⇌ Gp + H+ | cytosol | 3.1.4.16 | upr:UP3_c0081 | -
rxn17765_c: 3'-nucleotidase (GMP) | H2O + Gp → Phosphate + Guanosine | cytosol | 3.1.3.6 | upr:UP3_c0081 | -
rxn30908_c: 5'-AMP nucleotidase | GMP + H2O ⇌ Phosphate + Guanosine | cytosol | 3.1.3.5 | upr:UP3_c0081 | -
rxn19338_c: 2',3'-Cyclic AMP 3'-nucleotidohydrolase | 2',3'-Cyclic AMP + H2O ⇌ 3'-AMP + H+ | cytosol | 3.1.4.16 | upr:UP3_c0081 | -
rxn17763_c: 3'-Adenosine monophosphate phosphohydrolase | H2O + 3'-AMP → Phosphate + Adenosine | cytosol | 3.1.3.6 | upr:UP3_c0081 | -
rxn30188_c: Purine Nucleoside Phosphorylase | Adenosine + Phosphate ⇌ Adenine + Ribose 1-phosphate | cytosol | 2.4.2.1 | mpm:MPNA0620 | -
rxn01859_c: Deoxyadenosine:orthophosphate ribosyltransferase | Adenine + deoxyribose-1-phosphate → Deoxyadenosine + Phosphate | cytosol | 2.4.2.1 | mpm:MPNA0620 | -
rxn01508_c: ATP:deoxyadenosine 5'-phosphotransferase | ATP + Deoxyadenosine ⇌ dAMP + ADP + H+ | cytosol | 2.7.1.76 | mpm:MPNA3860 | -
rxn33474_c: 2'-Deoxyadenosine 5'-monophosphate phosphohydrolase | H2O + dAMP → Phosphate + Deoxyadenosine | cytosol | 3.1.3.5 | upr:UP3_c0081 | -
rxn38024_c: ADENPRIBOSYLTRAN-RXN | PRPP + Adenine → PPi + AMP + H+ | cytosol | 2.4.2.7, 2.4.2.8 | mpm:MPNA6720 or mpn:MPN395 or syf:Synpcc7942_2454 | -
rxn01358_c: Inosine:Phosphate Alpha-D-Ribosyltransferase | HYXN + Ribose 1-phosphate → Inosine + Phosphate | cytosol | 2.4.2.1, 2.4.2.15 | mpm:MPNA0620 | -
rxn30907_c: 5'-AMP nucleotidase | IMP + H2O ⇌ Phosphate + Inosine | cytosol | 3.1.3.5, 3.1.3.99 | upr:UP3_c0081 | -
rxn33382_c: Xanthosine:Orthophosphate Ribosyltransferase | XAN + Ribose 1-phosphate → Xanthosine + Phosphate | cytosol | 2.4.2.-, 2.4.2.1 | mpm:MPNA0620 | -
rxn30189_c: Purine Nucleoside Phosphorylase | Guanine + Ribose 1-phosphate → Guanosine + Phosphate | cytosol | 2.4.2.1, 2.4.2.15 | mpm:MPNA0620 | -
rxn38020_c: ADENOSINE-KINASE-RXN | ATP + Adenosine → ADP + AMP + H+ | cytosol | 2.7.1.20, 2.7.1.74 | mpm:MPNA3860 | -
rxn31973_c: 5'-Nucleotidase | H2O + AMP → Phosphate + Adenosine | cytosol | 3.1.3.5 | upr:UP3_c0081 | -
rxn32378_c: 2'-Deoxyguanosine 5'-monophosphate phosphohydrolase | dGMP + H2O → Phosphate + Deoxyguanosine | cytosol | 3.1.3.5 | upr:UP3_c0081 | -
rxn37674_c: ATP:carbamate phosphotransferase | ADP + 2 H+ + Carbamoylphosphate → ATP + CO2 + NH3 | cytosol | 2.7.2.2 | mpn:MPN307 | -
rxn35431_c: APS:ATP adenylyltransferase | ATP + APS → AppppA + Sulfate + H+ | cytosol | 2.7.7.53 | marm:YQ22_15820 | -
rxn35428_c: ADP:ATP adenylyltransferase | ATP + ADP → Phosphate + H+ + AppppA | cytosol | 2.7.7.53 | marm:YQ22_15820 | -
rxn38233_c: 3.6.4.9-RXN | H2O + ATP → ADP + Phosphate + H+ | cytosol | 3.6.1.15, 3.6.1.3, 3.6.1.5 | mic:Mic7113_6274 | -
rxn27685_c: Adenylokinase | ATP + AMP + H+ ⇌ 2 ADP | cytosol | 2.7.4.3 | mpm:MPNA1850 | -
rxn03084_c: 5'-Phosphoribosylformylglycinamide:L-Glutamine Amido-Ligase (Adp-Forming) | N-Formyl-GAR + H2O + ATP + L-Glutamine → 5'-Phosphoribosylformylglycinamidine + ADP + Phosphate + L-Glutamate + H+ | cytosol | 6.3.5.3 | - | -
rxn02937_c: 2-(Formamido)-N1-(5-Phosphoribosyl)Acetamidine Cyclo-Ligase (Adp-Forming) | 5'-Phosphoribosylformylglycinamidine + ATP → ADP + Phosphate + H+ + AIR | cytosol | 6.3.3.1 | - | -
rxn15112_c: Ribose-5-phosphate:ammonia ligase (ADP-forming) | ATP + NH3 + alpha-D-Ribose 5-phosphate → 5-Phosphoribosylamine + ADP + Phosphate + H+ | cytosol | 6.3.4.7 | - | -
rxn02895_c: 5-Phospho-D-ribosylamine:glycine ligase (ADP-forming) | ATP + Glycine + 5-Phosphoribosylamine → GAR + ADP + Phosphate + H+ | cytosol | 6.3.4.13 | - | -
rxn00774_c: Ribose-5-phosphate:ammonia ligase (ADP-forming) | ATP + NH3 + ribose-5-phosphate → 5-Phosphoribosylamine + ADP + Phosphate + H+ | cytosol | 6.3.4.7 | - | -
rxn01985_c: Deoxyinosine:orthophosphate ribosyltransferase | HYXN + deoxyribose-1-phosphate → Deoxyinosine + Phosphate | cytosol | 2.4.2.1, 2.4.2.4 | mpm:MPNA0620 | -
rxn33762_c: Xanthosine 5'-Phosphate Phosphohydrolase | XMP + H2O → Phosphate + Xanthosine | cytosol | 3.1.3.5 | upr:UP3_c0081 | -
rxn32176_c: Guanylate Kinase | ATP + H+ + GMP ⇌ ADP + GDP | cytosol | 2.7.4.8 | mpj:MPNE_0278 | -
rxn32969_c: Hypoxanthine Phosphoribosyltransferase | PRPP + HYXN → PPi + H+ + IMP | cytosol | 2.4.2.8 | mpm:MPNA6720 | -
rxn00836_c: Imp:Diphosphate Phospho-D-Ribosyltransferase | PPi + H+ + IMP → PRPP + HYXN | cytosol | 2.4.2.8 | - | -
rxn32386_c: Diphosphate 5-Phospho-Alpha-D-Ribosyltransferase | PRPP + Guanine → PPi + H+ + GMP | cytosol | 2.4.2.22, 2.4.2.7, 2.4.2.8 | mpm:MPNA6720 or mpn:MPN395 or syf:Synpcc7942_2454 | -
rxn33365_c: Xmp:Pyrophosphate Phosphoribosyltransferase | PRPP + XAN → PPi + H+ + XMP | cytosol | 2.4.2.22, 2.4.2.8 | mpm:MPNA6720 | -
rxn03039_c: 1-(5'-Phosphoribosyl)-5-Amino-4-Imidazolecarboxamide:Pyrophosphate Phosphoribosyltransferase | 5-Amino-4-imidazolecarboxyamide + PRPP → AICAR + PPi + H+ | cytosol | 2.4.2.7 | mpn:MPN395 or syf:Synpcc7942_2454 | -
rxn00837_c: Inosine-5'-Phosphate:Nadp+ Oxidoreductase (Aminating) | NADP + NH3 + IMP → NADPH + 2 H+ + GMP | cytosol | 1.6.6.8, 1.7.1.7 | - | -

Genes: alus:STSP2_01044, noa:BKM31_10935, ppse:BN5_3491, bsym:CIT39_26695, mpn:MPN322, mpn:MPN324, pzi:CWO85_01355, mpm:MPNA3970, mpm:MPNA0620, mpm:MPNA3860, upr:UP3_c0081, mpj:MPNE_0278, mpn:MPN307, mpm:MPNA6720, mpn:MPN395, syf:Synpcc7942_2454, marm:YQ22_15820, mic:Mic7113_6274, mpn:MPN303, mpm:MPNA1850